L_lactis_3A (DriesClose/Validation-PaRMMoSaHN): diacylglycerol and triacylglycerol biosynthesis
Organism: an organism or community that the file does not name
17 reactions and 1 gene.

- Acyl-CoA + 2-Acyl-sn-glycerol 3-phosphate → H+ + CoA + 1,2-diacyl-sn-glycerol 3-phosphate in the cytosol. Acyl-CoA:2-acyl-sn-glycerol-3-phosphate O-acyltransferase (EC 2.3.1.51), encoded by EABAIN_00450. KEGG R02242; MetaNetX MNXR107401.
- H+ + Dodecanoyl-ACP + 1-dodecanoyl-sn-glycerol 3-phosphate → ACP + 1,2-didodecanoyl-sn-glycerol 3-phosphate in the cytosol. 1-tetradecanoyl-sn-glycerol 3-phosphate O-acyltransferase (n-C12:0) (EC 2.3.1.51), encoded by EABAIN_00450.
- H+ + Myristoyl-ACP + 1-tetradecanoyl-sn-glycerol 3-phosphate ⇌ ACP + 1,2-ditetradecanoyl-sn-glycerol 3-phosphate in the cytosol. 1-tetradecanoyl-sn-glycerol 3-phosphate O-acyltransferase (n-C14:0) (EC 2.3.1.51), encoded by EABAIN_00450. MetaNetX MNXR120588.
- Tetradecenoyl-ACP + 1-tetradec-7-enoyl-sn-glycerol 3-phosphate → ACP + 1,2-ditetradec-7-enoyl-sn-glycerol 3-phosphate in the cytosol. 1-tetradec-7-enoyl-sn-glycerol 3-phosphate O-acyltransferase (n-C14:1) (EC 2.3.1.51), encoded by EABAIN_00450.
- Palmitoyl-ACP + 1-hexadecanoyl-sn-glycerol 3-phosphate → ACP + 1,2-dihexadecanoyl-sn-glycerol 3-phosphate in the cytosol. 1-hexadecanoyl-sn-glycerol 3-phosphate O-acyltransferase (n-C16:0) (EC 2.3.1.51), encoded by EABAIN_00450.
- Hexadecenoyl-ACP + 1-hexadec-9-enoyl-sn-glycerol 3-phosphate → ACP + 1,2-dihexadec-9-enoyl-sn-glycerol 3-phosphate in the cytosol. 1-hexadec-7-enoyl-sn-glycerol 3-phosphate O-acyltransferase (n-C16:1) (EC 2.3.1.51), encoded by EABAIN_00450.
- H+ + Octadecanoyl-ACP + 1-octadecanoyl-sn-glycerol 3-phosphate → ACP + 1,2-dioctadecanoyl-sn-glycerol 3-phosphate in the cytosol. 1-octadecanoyl-sn-glycerol 3-phosphate O-acyltransferase (n-C18:0) (EC 2.3.1.51), encoded by EABAIN_00450.
- Octadecenoyl-ACP + 1-octadec-11-enoyl-sn-glycerol 3-phosphate → ACP + 1,2-dioctadec-11-enoyl-sn-glycerol 3-phosphate in the cytosol. 1-octadec-7-enoyl-sn-glycerol 3-phosphate O-acyltransferase (n-C18:1) (EC 2.3.1.51), encoded by EABAIN_00450.
- Palmitoyl-CoA + 1-hexadecanoyl-sn-glycerol 3-phosphate → CoA + 1,2-dihexadecanoyl-sn-glycerol 3-phosphate in the cytosol. palmitoyl-1-acylglycerol-3-phosphate O-acyltransferase (EC 2.3.1.51), encoded by EABAIN_00450.
- H+ + Myristoyl-CoA + 1-tetradecanoyl-sn-glycerol 3-phosphate → CoA + 1,2-ditetradecanoyl-sn-glycerol 3-phosphate in the cytosol. myristoyl-1-acylglycerol-3-phosphate O-acyltransferase (EC 2.3.1.51), encoded by EABAIN_00450. MetaNetX MNXR120587.
- H+ + strcoa + 1-octadecanoyl-sn-glycerol 3-phosphate → CoA + 1,2-dioctadecanoyl-sn-glycerol 3-phosphate in the cytosol. stearoyl-1-acylglycerol-3-phosphate O-acyltransferase (EC 2.3.1.51), encoded by EABAIN_00450.
- fa11coa + 1-isoheptadecanoyl-sn-glycerol 3-phosphate → H+ + CoA + 1,2-diisoheptadecanoyl-sn-glycerol 3-phosphate in the cytosol. isoheptadecanoyl-1-acylglycerol-3-phosphate O-acyltransferase (EC 2.3.1.51), encoded by EABAIN_00450.
- fa12coa + 1-anteisoheptadecanoyl-sn-glycerol 3-phosphate → H+ + CoA + 1,2-dianteisoheptadecanoyl-sn-glycerol 3-phosphate in the cytosol. anteisoheptadecanoyl-1-acylglycerol-3-phosphate O-acyltransferase (EC 2.3.1.51), encoded by EABAIN_00450.
- fa1coa + 1-isotetradecanoyl-sn-glycerol 3-phosphate → H+ + CoA + 1,2-diisotetradecanoyl-sn-glycerol 3-phosphate in the cytosol. isotetradecanoyl-1-acylglycerol-3-phosphate O-acyltransferase (EC 2.3.1.51), encoded by EABAIN_00450.
- fa3coa + 1-isopentadecanoyl-sn-glycerol 3-phosphate → H+ + CoA + 1,2-diisopentadecanoyl-sn-glycerol 3-phosphate in the cytosol. isopentadecanoyl-1-acylglycerol-3-phosphate O-acyltransferase (EC 2.3.1.51), encoded by EABAIN_00450.
- fa4coa + 1-anteisopentadecanoyl-sn-glycerol 3-phosphate → H+ + CoA + 1,2-dianteisopentadecanoyl-sn-glycerol 3-phosphate in the cytosol. anteisopentadecanoyl-1-acylglycerol-3-phosphate O-acyltransferase (EC 2.3.1.51), encoded by EABAIN_00450.
- fa6coa + 1-isohexadecanoyl-sn-glycerol 3-phosphate → H+ + CoA + 1,2-diisohexadecanoyl-sn-glycerol 3-phosphate in the cytosol. isohexadecanoyl-1-acylglycerol-3-phosphate O-acyltransferase (EC 2.3.1.51), encoded by EABAIN_00450.